# Biosynthesis of amino acids - Ovis aries (sheep)
KEGG pathway oas01230
Organism: Ovis aries (sheep) (Eukaryotes > Animals > Mammals > Artiodactyla)
The steps and any description are KEGG's general ones. This genome's genes are matched to them by orthology.
Class: Pathway map

This map presents a modular architecture of the biosynthesis pathways of twenty amino acids, which may be viewed as consisting of the core part and its extensions. The core part is the KEGG module for conversion of three-carbon compounds from glyceraldehyde-3P to pyruvate, together with the pathways around serine and glycine. This KEGG module is the most conserved one in the KEGG MODULE database and is found in almost all the completely sequenced genomes. The extensions are the pathways containing the reaction modules RM001, RM033, RM032, and RM002 for biosynthesis of branched-chain amino acids (left) and basic amino acids (bottom), and the pathways for biosynthesis of histidine and aromatic amino acids (top right). It is interesting to note that the so-called essential amino acids that cannot be synthesized in human and other organisms generally appear in these extensions. Furthermore, the bottom extension of basic amino acids appears to be most divergent containing multiple pathways for lysine biosynthesis and multiple gene sets for arginine biosynthesis.

Glycolysis, core module involving three-carbon compounds (module M00002, complete in this genome)
Step 1: Glycerone phosphate <=> D-Glyceraldehyde 3-phosphate. D-Glyceraldehyde 3-phosphate <=> Glycerone phosphate (R01015, EC 5.3.1.1). Catalysed by triosephosphate isomerase (TIM): TPI1 (101108565).
Step 2: D-Glyceraldehyde 3-phosphate <=> 3-Phospho-D-glyceroyl phosphate. D-Glyceraldehyde 3-phosphate + Orthophosphate + NAD+ <=> 3-Phospho-D-glyceroyl phosphate + NADH + H+ (R01061, EC 1.2.1.12). Catalysed by glyceraldehyde 3-phosphate dehydrogenase (phosphorylating): 114110581, GAPDH (443005).
Step 3: 3-Phospho-D-glyceroyl phosphate <=> 3-Phospho-D-glycerate. ATP + 3-Phospho-D-glycerate <=> ADP + 3-Phospho-D-glyceroyl phosphate (R01512, EC 2.7.2.3). Catalysed by phosphoglycerate kinase: PGK1 (100216440), PGK2 (101102678).
Step 4: 3-Phospho-D-glycerate <=> 2-Phospho-D-glycerate. 2-Phospho-D-glycerate <=> 3-Phospho-D-glycerate (R01518, EC 5.4.2.11). Catalysed by 2,3-bisphosphoglycerate-dependent phosphoglycerate mutase: PGAM1 (101108532), 101114294, 101120366, PGAM2 (101123502).
Step 5: 2-Phospho-D-glycerate <=> Phosphoenolpyruvate. 2-Phospho-D-glycerate <=> Phosphoenolpyruvate + H2O (R00658, EC 4.2.1.11). Catalysed by enolase 1/2/3: ENO2 (101109164), ENO1 (101118119), ENO3 (443086); enolase 4: ENO4 (101104109).
Step 6: Phosphoenolpyruvate => Pyruvate. ATP + Pyruvate <=> ADP + Phosphoenolpyruvate (R00200, EC 2.7.1.40). Catalysed by pyruvate kinase: PKM (114108635); pyruvate kinase isozymes R/L: PKLR (780515).

Urea cycle (module M00029, complete in this genome)
Step 1: Ammonia => Carbamoyl phosphate. 2 ATP + Ammonia + CO2 + H2O <=> 2 ADP + Orthophosphate + Carbamoyl phosphate (R00149, EC 6.3.4.16). Catalysed by carbamoyl-phosphate synthase (ammonia): CPS1 (101107584).
Step 2: Carbamoyl phosphate + L-Ornithine => L-Citrulline. Carbamoyl phosphate + L-Ornithine <=> Orthophosphate + L-Citrulline (R01398, EC 2.1.3.3). Catalysed by ornithine carbamoyltransferase: OTC (101102207).
Step 3: L-Citrulline + L-Aspartate => N-(L-Arginino)succinate. ATP + L-Citrulline + L-Aspartate <=> AMP + Diphosphate + N-(L-Arginino)succinate (R01954, EC 6.3.4.5). Catalysed by argininosuccinate synthase: ASS1 (101115012).
Step 4: N-(L-Arginino)succinate => L-Arginine + Fumarate. N-(L-Arginino)succinate <=> Fumarate + L-Arginine (R01086, EC 4.3.2.1). Catalysed by argininosuccinate lyase: ASL (101106412).
Step 5: L-Arginine => L-Ornithine + Urea. L-Arginine + H2O <=> L-Ornithine + Urea (R00551, EC 3.5.3.1). Catalysed by arginase: ARG1 (101122363), ARG2 (780468).

Pentose phosphate pathway, non-oxidative phase, fructose-6P => ribose-5P (module M00007, complete in this genome)
Step 1: D-Fructose 6-phosphate + D-Glyceraldehyde 3-phosphate <=> D-Erythrose 4-phosphate + D-Xylulose 5-phosphate (R01067, EC 2.2.1.1). Catalysed by transketolase: TKTL2 (101106590), TKT (101107229), TKTL1 (101109516).
Step 2: D-Erythrose 4-phosphate + D-Fructose 6-phosphate <=> Sedoheptulose 7-phosphate + D-Glyceraldehyde 3-phosphate. Sedoheptulose 7-phosphate + D-Glyceraldehyde 3-phosphate <=> D-Erythrose 4-phosphate + D-Fructose 6-phosphate (R08575, EC 2.2.1.2). Catalysed by transaldolase: TALDO1 (100135441).
Step 3: Sedoheptulose 7-phosphate + D-Glyceraldehyde 3-phosphate <=> D-Ribose 5-phosphate + D-Xylulose 5-phosphate (R01641, EC 2.2.1.1). Catalysed by transketolase: TKTL2, TKT, TKTL1.
Step 4: D-Xylulose 5-phosphate <=> D-Ribulose 5-phosphate. D-Ribulose 5-phosphate <=> D-Xylulose 5-phosphate (R01529, EC 5.1.3.1). Catalysed by ribulose-phosphate 3-epimerase: RPE (101123013).
Step 5: D-Ribulose 5-phosphate <=> D-Ribose 5-phosphate. D-Ribose 5-phosphate <=> D-Ribulose 5-phosphate (R01056, EC 5.3.1.6). Catalysed by ribose 5-phosphate isomerase A: RPIA (101110313).

Citrate cycle, first carbon oxidation, oxaloacetate => 2-oxoglutarate (module M00010, complete in this genome)
Step 1: Oxaloacetate + Acetyl-CoA => Citrate. Citrate + CoA <=> Acetyl-CoA + H2O + Oxaloacetate (R00351, EC 2.3.3.1). Catalysed by citrate synthase: CS (101109163).
Step 2: Citrate => Isocitrate. Citrate <=> cis-Aconitate + H2O (R01325, EC 4.2.1.3). Catalysed by aconitate hydratase: ACO2 (101103148), ACO1 (101112791). Then: Isocitrate <=> cis-Aconitate + H2O (R01900, EC 4.2.1.3). Catalysed by aconitate hydratase: ACO2, ACO1. Alternatively: Citrate <=> Isocitrate (R01324, EC 4.2.1.3). Catalysed by aconitate hydratase: ACO2, ACO1.
Step 3: Isocitrate => 2-Oxoglutarate. Isocitrate + NADP+ <=> Oxalosuccinate + NADPH + H+ (R01899, EC 1.1.1.42). Catalysed by isocitrate dehydrogenase: IDH2 (101102843), IDH1 (443257). Then: Oxalosuccinate <=> 2-Oxoglutarate + CO2 (R00268, EC 1.1.1.42). Catalysed by isocitrate dehydrogenase: IDH2, IDH1. Alternatively: Isocitrate + NADP+ <=> 2-Oxoglutarate + CO2 + NADPH + H+ (R00267, EC 1.1.1.42). Catalysed by isocitrate dehydrogenase: IDH2, IDH1. Alternatively: Isocitrate + NAD+ <=> 2-Oxoglutarate + CO2 + NADH + H+ (R00709, EC 1.1.1.41). Catalysed by isocitrate dehydrogenase (NAD+): IDH3B (101104080), IDH3G (101110910), IDH3A (101120868).

Serine biosynthesis, glycerate-3P => serine (module M00020, complete in this genome)
Step 1: 3-Phospho-D-glycerate <=> 3-Phosphonooxypyruvate. 3-Phospho-D-glycerate + NAD+ <=> 3-Phosphonooxypyruvate + NADH + H+ (R01513, EC 1.1.1.95). Catalysed by D-3-phosphoglycerate dehydrogenase / 2-oxoglutarate reductase: PHGDH (101111328).
Step 2: 3-Phosphonooxypyruvate <=> O-Phospho-L-serine. O-Phospho-L-serine + 2-Oxoglutarate <=> 3-Phosphonooxypyruvate + L-Glutamate (R04173, EC 2.6.1.52). Catalysed by phosphoserine aminotransferase: PSAT1 (101120382).
Step 3: O-Phospho-L-serine => L-Serine. O-Phospho-L-serine + H2O <=> L-Serine + Orthophosphate (R00582, EC 3.1.3.3). Catalysed by phosphoserine phosphatase: PSPH (100145875).

Proline biosynthesis, glutamate => proline (module M00015, complete in this genome)
Step 1: L-Glutamate => L-Glutamyl 5-phosphate. ATP + L-Glutamate <=> ADP + L-Glutamyl 5-phosphate (R00239, EC 2.7.2.11). Catalysed by delta-1-pyrroline-5-carboxylate synthetase: ALDH18A1 (101108974).
Step 2: L-Glutamyl 5-phosphate => L-Glutamate 5-semialdehyde. L-Glutamate 5-semialdehyde + Orthophosphate + NADP+ <=> L-Glutamyl 5-phosphate + NADPH + H+ (R03313, EC 1.2.1.41). Catalysed by delta-1-pyrroline-5-carboxylate synthetase: ALDH18A1.
Step 3: L-Glutamate 5-semialdehyde => (S)-1-Pyrroline-5-carboxylate. L-Glutamate 5-semialdehyde <=> (S)-1-Pyrroline-5-carboxylate + H2O (R03314). Non-enzymatic.
Step 4: (S)-1-Pyrroline-5-carboxylate => L-Proline. L-Proline + NADP+ <=> (S)-1-Pyrroline-5-carboxylate + NADPH + H+ (R01251, EC 1.5.1.2). Catalysed by pyrroline-5-carboxylate reductase: PYCR2 (101111821), PYCR1 (101113161), PYCR3 (101117514).

Cysteine biosynthesis, homocysteine + serine => cysteine (module M00338, complete in this genome)
Step 1: L-Serine + L-Homocysteine => L-Cystathionine. L-Serine + L-Homocysteine <=> L-Cystathionine + H2O (R01290, EC 4.2.1.22). Catalysed by cystathionine beta-synthase: CBS (101106301).
Step 2: L-Cystathionine => L-Cysteine. L-Cystathionine + H2O <=> L-Cysteine + Ammonia + 2-Oxobutanoate (R01001, EC 4.4.1.1). Catalysed by cystathionine gamma-lyase: CTH (101118487).

Further reactions
* 3-Methyl-2-oxobutanoic acid <=> L-Valine. L-Valine + 2-Oxoglutarate <=> 3-Methyl-2-oxobutanoic acid + L-Glutamate (R01214, EC 2.6.1.42). Catalysed by branched-chain amino acid aminotransferase: BCAT2 (443450), BCAT1 (443485).
* (S)-3-Methyl-2-oxopentanoic acid <=> L-Isoleucine. L-Isoleucine + 2-Oxoglutarate <=> (S)-3-Methyl-2-oxopentanoic acid + L-Glutamate (R02199, EC 2.6.1.42). Catalysed by branched-chain amino acid aminotransferase: BCAT2, BCAT1.
* L-Homocysteine => L-Methionine. 5-Methyltetrahydrofolate + L-Homocysteine <=> Tetrahydrofolate + L-Methionine (R00946, EC 2.1.1.13). Catalysed by 5-methyltetrahydrofolate--homocysteine methyltransferase: MTR (101116797).
* L-Glutamate => N-Acetyl-L-glutamate. Acetyl-CoA + L-Glutamate <=> CoA + N-Acetyl-L-glutamate (R00259, EC 2.3.1.1). Catalysed by N-acetylglutamate synthase: NAGS (101112658).
* L-Threonine => 2-Oxobutanoate. L-Threonine <=> 2-Oxobutanoate + Ammonia (R00996, EC 4.3.1.19). Catalysed by L-serine/L-threonine ammonia-lyase: SDSL (101112089), SDS (101112348).
* L-Methionine => S-Adenosyl-L-methionine. Orthophosphate + Diphosphate + S-Adenosyl-L-methionine <=> ATP + L-Methionine + H2O (R00177, EC 2.5.1.6). Catalysed by S-adenosylmethionine synthetase: MAT2A (101102380), MAT1A (101107762), MAT2B (101119985).
* N-Acetylornithine => L-Ornithine. N-Acetylornithine + H2O <=> Acetate + L-Ornithine (R00669, EC 3.5.1.14). Catalysed by aminoacylase: ACY1 (101113801).
* D-Fructose 6-phosphate <=> D-Fructose 1,6-bisphosphate. ATP + D-Fructose 6-phosphate <=> ADP + D-Fructose 1,6-bisphosphate (R00756, EC 2.7.1.11). Catalysed by 6-phosphofructokinase 1: PFKP (101108592), PFKL (443164), PFKM (443489).
* D-Fructose 1,6-bisphosphate <=> D-Glyceraldehyde 3-phosphate. D-Fructose 1,6-bisphosphate <=> Glycerone phosphate + D-Glyceraldehyde 3-phosphate (R01068, EC 4.1.2.13). Catalysed by fructose-bisphosphate aldolase, class I: ALDOC (101105422), ALDOA (443085), ALDOB (443440).
* Phenylpyruvate => L-Phenylalanine. L-Phenylalanine + 2-Oxoglutarate <=> Phenylpyruvate + L-Glutamate (R00694, EC 2.6.1.1). Catalysed by aspartate aminotransferase, cytoplasmic: GOT1L1 (101111158), GOT1 (101118747); aspartate aminotransferase, mitochondrial: GOT2 (443093).
* 3-(4-Hydroxyphenyl)pyruvate => L-Tyrosine. L-Tyrosine + 2-Oxoglutarate <=> 3-(4-Hydroxyphenyl)pyruvate + L-Glutamate (R00734, EC 2.6.1.1). Catalysed by aspartate aminotransferase, cytoplasmic: GOT1L1, GOT1; aspartate aminotransferase, mitochondrial: GOT2.
* D-Ribose 5-phosphate => 5-Phospho-alpha-D-ribose 1-diphosphate. ATP + D-Ribose 5-phosphate <=> AMP + 5-Phospho-alpha-D-ribose 1-diphosphate (R01049, EC 2.7.6.1). Catalysed by ribose-phosphate pyrophosphokinase: PRPS1L1 (101106518), PRPS1 (101115347), PRPS2 (101121663).
* Pyruvate => Oxaloacetate. ATP + Pyruvate + HCO3- <=> ADP + Orthophosphate + Oxaloacetate (R00344, EC 6.4.1.1). Catalysed by pyruvate carboxylase: PC (101107484).
* L-Aspartate <=> Oxaloacetate. L-Aspartate + 2-Oxoglutarate <=> Oxaloacetate + L-Glutamate (R00355, EC 2.6.1.1). Catalysed by aspartate aminotransferase, cytoplasmic: GOT1L1, GOT1; aspartate aminotransferase, mitochondrial: GOT2.
* L-Aspartate => L-Asparagine. ATP + L-Aspartate + L-Glutamine + H2O <=> AMP + Diphosphate + L-Asparagine + L-Glutamate (R00578, EC 6.3.5.4). Catalysed by asparagine synthase (glutamine-hydrolysing): ASNS (101120073).
* L-Glutamate => L-Glutamine. ATP + L-Glutamate + Ammonia <=> ADP + Orthophosphate + L-Glutamine (R00253, EC 6.3.1.2). Catalysed by glutamine synthetase: GLUL (101102999).
* L-Threonine <=> Glycine. L-Threonine <=> Glycine + Acetaldehyde (R00751, EC 4.1.2.48). Catalysed by threonine aldolase: 101113775.
* Glycine <=> L-Serine. 5,10-Methylenetetrahydrofolate + Glycine + H2O <=> Tetrahydrofolate + L-Serine (R00945, EC 2.1.2.1). Catalysed by glycine hydroxymethyltransferase: SHMT2 (101101880), SHMT1 (443544).
* L-Serine => Pyruvate. L-Serine <=> Pyruvate + Ammonia (R00220, EC 4.3.1.17, 4.3.1.19). Catalysed by L-serine/L-threonine ammonia-lyase: SDSL, SDS.
* 2-Oxoglutarate <=> L-Glutamate. L-Alanine + 2-Oxoglutarate <=> Pyruvate + L-Glutamate (R00258, EC 2.6.1.2). Catalysed by alanine transaminase: GPT2 (101109822), GPT (106991334).
* (S)-1-Pyrroline-5-carboxylate => L-Proline. L-Proline + NAD+ <=> (S)-1-Pyrroline-5-carboxylate + NADH + H+ (R01248, EC 1.5.1.2). Catalysed by pyrroline-5-carboxylate reductase: PYCR2, PYCR1, PYCR3.
* L-Phenylalanine => L-Tyrosine. Tetrahydrobiopterin + L-Phenylalanine + Oxygen <=> Dihydrobiopterin + L-Tyrosine + H2O (R01795, EC 1.14.16.1). Catalysed by phenylalanine-4-hydroxylase: PAH (101110405).
* L-Leucine <=> 4-Methyl-2-oxopentanoate. L-Leucine + 2-Oxoglutarate <=> 4-Methyl-2-oxopentanoate + L-Glutamate (R01090, EC 2.6.1.42). Catalysed by branched-chain amino acid aminotransferase: BCAT2, BCAT1.

Modules complete in this genome
* Serine biosynthesis, glycerate-3P => serine (M00020)
* Urea cycle (M00029)
* Cysteine biosynthesis, homocysteine + serine => cysteine (M00338)
* Citrate cycle, first carbon oxidation, oxaloacetate => 2-oxoglutarate (M00010)
* Glycolysis, core module involving three-carbon compounds (M00002)
* PRPP biosynthesis, ribose-5P => PRPP (M00005)
* Pentose phosphate pathway, non-oxidative phase, fructose-6P => ribose-5P (M00007)
* Proline biosynthesis, glutamate => proline (M00015)
* Arginine biosynthesis, ornithine => arginine (M00844)
